DNA replication - Alcanivorax sp. NBRC 101098
KEGG pathway aln03030
Organism: Alcanivorax sp. NBRC 101098 (Prokaryotes > Bacteria > other Gammaproteobacteria > Alcanivorax)
Genes are placed on KEGG's reference pathway by orthology. The organism may not use every step.
Class: Genetic Information Processing > Replication and repair

A complex network of interacting proteins and enzymes is required for DNA replication. Generally, DNA replication follows a multistep enzymatic pathway. At the DNA replication fork, a DNA helicase (DnaB or MCM complex) precedes the DNA synthetic machinery and unwinds the duplex parental DNA in cooperation with the SSB or RPA. On the leading strand, replication occurs continuously in a 5 to 3 direction, whereas on the lagging strand, DNA replication occurs discontinuously by synthesis and joining of short Okazaki fragments. In prokaryotes, the leading strand replication apparatus consists of a DNA polymerase (pol III core), a sliding clamp (beta), and a clamp loader (gamma delta complex). The DNA primase (DnaG) is needed to form RNA primers. Normally, during replication of the lagging-strand DNA template, an RNA primer is removed either by an RNase H or by the 5 to 3 exonuclease activity of DNA pol I, and the DNA ligase joins the Okazaki fragments. In eukaryotes, three DNA polymerases (alpha, delta, and epsilon) have been identified. DNA primase forms a permanent complex with DNA polymerase alpha. PCNA and RFC function as a clamp and a clamp loader. FEN 1 and RNase H1 remove the RNA from the Okazaki fragments and DNA ligase I joins the DNA.

Genes:
AS19_12970: DNA polymerase III subunit epsilon [K02342; EC 2.7.7.7]
AS19_22100: exonuclease superfamily protein [K02342; EC 2.7.7.7]
AS19_12270: DNA polymerase III subunit alpha [K02337; EC 2.7.7.7]
AS19_18290: DNA polymerase III subunits gamma and tau [K02343; EC 2.7.7.7]
AS19_11410: DNA polymerase III subunit delta' [K02341; EC 2.7.7.7]
AS19_20120: DNA polymerase III subunit delta [K02340; EC 2.7.7.7]
AS19_05090: DNA polymerase III subunit chi [K02339; EC 2.7.7.7]
AS19_00020: DNA polymerase III subunit beta [K02338; EC 2.7.7.7]
AS19_22410: replicative DNA helicase [K02314; EC 5.6.2.3]
AS19_21260: DNA primase [K02316; EC 2.7.7.101]
AS19_04450: single-stranded DNA-binding protein [K03111]
AS19_12960: RNase H [K03469; EC 3.1.26.4]
AS19_12260: ribonuclease H [K03470; EC 3.1.26.4]
AS19_27170: DNA polymerase I [K02335; EC 2.7.7.7]
AS19_10110: NAD-dependent DNA ligase LigA [K01972; EC 6.5.1.2]
